Reactions with no subsystem in an organism or community that the file does not name (part 2 of 4)
Subsystem of Pseudomonas_E_qingdaonensis_S29_bc29__testmultiplegenomes.RAST.fbamodel (TheMEMOLab/SalmonMicrobialGenomeAtlas_SMGA), a genome-scale metabolic model of an organism or community that the file does not name. It holds 376 reactions and 331 genes.

99. phosphatidylglycerol phosphate phosphatase (n-C18:1) (rxn09107_c0), EC 3.1.3.27
   H2O + Phosphatidylglycerophosphate dioctadec-11-enoyl => Phosphate + H+ + Phosphatidylglycerol dioctadec-11-enoyl  (cytosol_0)
   Genes: Pseudomonas_E_qingdaonensis_S29_bc29__testmultiplegenomes.RAST.CDS.5591

100. Lysophospholipase L2 (2-acylglycerophosphotidate, n-C18:0) (rxn08822_c0), EC 3.1.1.5
   H2O + 2-octadecanoyl-sn-glycerol 3-phosphate <=> 2 H+ + Glycerol-3-phosphate + ocdca  (cytosol_0)
   Genes: Pseudomonas_E_qingdaonensis_S29_bc29__testmultiplegenomes.RAST.CDS.3022 or Pseudomonas_E_qingdaonensis_S29_bc29__testmultiplegenomes.RAST.CDS.5178

101. isopentadecanoyl-glycerol-3-phosphate O-acyltransferase (rxn10208_c0), EC 2.3.1.15
   Glycerol-3-phosphate + fa3coa => CoA + 1-isopentadecanoyl-sn-glycerol 3-phosphate  (cytosol_0)
   Genes: Pseudomonas_E_qingdaonensis_S29_bc29__testmultiplegenomes.RAST.CDS.3324

102. isopentadecanoyl-1-acylglycerol-3-phosphate O-acyltransferase (rxn10217_c0), EC 2.3.1.51
   fa3coa + 1-isopentadecanoyl-sn-glycerol 3-phosphate => CoA + H+ + 1,2-diisopentadecanoyl-sn-glycerol 3-phosphate  (cytosol_0)
   Genes: Pseudomonas_E_qingdaonensis_S29_bc29__testmultiplegenomes.RAST.CDS.807

103. isopentadecanoyl-Diacylglycerol kinase (rxn10256_c0), EC 2.7.1.107
   ATP + 1,2-Diisopentadecanoyl-sn-glycerol <=> ADP + 1,2-diisopentadecanoyl-sn-glycerol 3-phosphate  (cytosol_0)
   Genes: Pseudomonas_E_qingdaonensis_S29_bc29__testmultiplegenomes.RAST.CDS.3184

104. isopentadecanoyl-phosphatidate cytidylyltransferase (rxn10223_c0), EC 2.7.7.41
   CTP + 1,2-diisopentadecanoyl-sn-glycerol 3-phosphate => PPi + H+ + CDP-1,2-diisopentadecanoylglycerol  (cytosol_0)
   Genes: Pseudomonas_E_qingdaonensis_S29_bc29__testmultiplegenomes.RAST.CDS.3997 or Pseudomonas_E_qingdaonensis_S29_bc29__testmultiplegenomes.RAST.CDS.3299

105. isopentadecanoyl-CDPdiacylglycerol-serine O-phosphatidyltransferase (rxn10229_c0), EC 2.7.8.8
   L-Serine + CDP-1,2-diisopentadecanoylglycerol => CMP + 2 H+ + Diisopentadecanoylphosphatidylserine  (cytosol_0)
   Genes: Pseudomonas_E_qingdaonensis_S29_bc29__testmultiplegenomes.RAST.CDS.5845

106. isopentadecanoyl-phosphatidylserine decarboxylase (rxn10235_c0), EC 4.1.1.65
   2 H+ + Diisopentadecanoylphosphatidylserine => CO2 + Diisopentadecanoylphosphatidylethanolamine  (cytosol_0)
   Genes: Pseudomonas_E_qingdaonensis_S29_bc29__testmultiplegenomes.RAST.CDS.4204

107. Lysophospholipase L1 (2-acylglycerophosphotidate, n-C18:0) (periplasm) (rxn08801_c0), EC 3.1.1.5
   H2O + 1-octadecanoyl-sn-glycerol 3-phosphate <=> H+ + Glycerol-3-phosphate + ocdca  (cytosol_0)
   Genes: Pseudomonas_E_qingdaonensis_S29_bc29__testmultiplegenomes.RAST.CDS.3022 or Pseudomonas_E_qingdaonensis_S29_bc29__testmultiplegenomes.RAST.CDS.5178

108. Lysophospholipase L2 (2-acylglycerophosphotidate, n-C16:1) (rxn08821_c0), EC 3.1.1.5
   H2O + 2-hexadec-9-enoyl-sn-glycerol 3-phosphate <=> 2 H+ + Glycerol-3-phosphate + hexadecenoate  (cytosol_0)
   Genes: Pseudomonas_E_qingdaonensis_S29_bc29__testmultiplegenomes.RAST.CDS.5178 or Pseudomonas_E_qingdaonensis_S29_bc29__testmultiplegenomes.RAST.CDS.3022

109. glycerol-3-phosphate acyltransferase (C12:0) (rxn08546_c0), EC 2.3.1.15
   Glycerol-3-phosphate + Dodecanoyl-ACP => ACP + 1-dodecanoyl-sn-glycerol 3-phosphate  (cytosol_0)
   Genes: Pseudomonas_E_qingdaonensis_S29_bc29__testmultiplegenomes.RAST.CDS.3324 or Pseudomonas_E_qingdaonensis_S29_bc29__testmultiplegenomes.RAST.CDS.421

110. glycerol-3-phosphate acyltransferase (C14:0) (rxn08547_c0), EC 2.3.1.15
   Glycerol-3-phosphate + Myristoyl-ACP => ACP + 1-tetradecanoyl-sn-glycerol 3-phosphate  (cytosol_0)
   Genes: Pseudomonas_E_qingdaonensis_S29_bc29__testmultiplegenomes.RAST.CDS.3324

111. 1-tetradecanoyl-sn-glycerol 3-phosphate O-acyltransferase (n-C14:0) (rxn08084_c0), EC 2.3.1.51
   H+ + Myristoyl-ACP + 1-tetradecanoyl-sn-glycerol 3-phosphate => ACP + 1,2-ditetradecanoyl-sn-glycerol 3-phosphate  (cytosol_0)
   Genes: (Pseudomonas_E_qingdaonensis_S29_bc29__testmultiplegenomes.RAST.CDS.4743 or Pseudomonas_E_qingdaonensis_S29_bc29__testmultiplegenomes.RAST.CDS.6107 or Pseudomonas_E_qingdaonensis_S29_bc29__testmultiplegenomes.RAST.CDS.355 or Pseudomonas_E_qingdaonensis_S29_bc29__testmultiplegenomes.RAST.CDS.3996) or Pseudomonas_E_qingdaonensis_S29_bc29__testmultiplegenomes.RAST.CDS.807

112. CDP-diacylglycerol synthetase (n-C14:0) (rxn08307_c0), EC 2.7.7.41
   CTP + 1,2-ditetradecanoyl-sn-glycerol 3-phosphate => PPi + H+ + CDP-1,2-ditetradecanoylglycerol  (cytosol_0)
   Genes: Pseudomonas_E_qingdaonensis_S29_bc29__testmultiplegenomes.RAST.CDS.3299 or Pseudomonas_E_qingdaonensis_S29_bc29__testmultiplegenomes.RAST.CDS.3997

113. Phosphatidylserine syntase (n-C14:0) (rxn09206_c0), EC 2.7.8.8
   L-Serine + CDP-1,2-ditetradecanoylglycerol => CMP + 2 H+ + phosphatidylserine ditetradecanoyl  (cytosol_0)
   Genes: Pseudomonas_E_qingdaonensis_S29_bc29__testmultiplegenomes.RAST.CDS.5845

114. Phosphatidylserine decarboxylase (n-C14:0) (rxn09198_c0), EC 4.1.1.65
   2 H+ + phosphatidylserine ditetradecanoyl => CO2 + phosphatidylethanolamine ditetradecanoyl  (cytosol_0)
   Genes: Pseudomonas_E_qingdaonensis_S29_bc29__testmultiplegenomes.RAST.CDS.4204

115. Phosphatidylglycerol synthase (n-C14:0) (rxn09109_c0), EC 2.7.8.5
   Glycerol-3-phosphate + CDP-1,2-ditetradecanoylglycerol <=> CMP + Phosphatidylglycerophosphate ditetradecanoyl  (cytosol_0)
   Genes: Pseudomonas_E_qingdaonensis_S29_bc29__testmultiplegenomes.RAST.CDS.2310

116. phosphatidylglycerol phosphate phosphatase (n-C14:0) (rxn09102_c0), EC 3.1.3.27
   H2O + Phosphatidylglycerophosphate ditetradecanoyl => Phosphate + H+ + Phosphatidylglycerol ditetradecanoyl  (cytosol_0)
   Genes: Pseudomonas_E_qingdaonensis_S29_bc29__testmultiplegenomes.RAST.CDS.5591

117. myristoyl-1-acylglycerol-3-phosphate O-acyltransferase (rxn10212_c0), EC 2.3.1.51
   H+ + Myristoyl-CoA + 1-tetradecanoyl-sn-glycerol 3-phosphate => CoA + 1,2-ditetradecanoyl-sn-glycerol 3-phosphate  (cytosol_0)
   Genes: Pseudomonas_E_qingdaonensis_S29_bc29__testmultiplegenomes.RAST.CDS.807

118. Lysophospholipase L1 (2-acylglycerophosphotidate, n-C14:0) (periplasm) (rxn08797_c0), EC 3.1.1.5
   H2O + 1-tetradecanoyl-sn-glycerol 3-phosphate <=> H+ + Glycerol-3-phosphate + Myristic acid  (cytosol_0)
   Genes: Pseudomonas_E_qingdaonensis_S29_bc29__testmultiplegenomes.RAST.CDS.5178 or Pseudomonas_E_qingdaonensis_S29_bc29__testmultiplegenomes.RAST.CDS.3022

119. isotetradecanoyl-glycerol-3-phosphate O-acyltransferase (rxn10207_c0), EC 2.3.1.15
   Glycerol-3-phosphate + fa1coa => CoA + 1-isotetradecanoyl-sn-glycerol 3-phosphate  (cytosol_0)
   Genes: Pseudomonas_E_qingdaonensis_S29_bc29__testmultiplegenomes.RAST.CDS.3324

120. isotetradecanoyl-1-acylglycerol-3-phosphate O-acyltransferase (rxn10216_c0), EC 2.3.1.51
   fa1coa + 1-isotetradecanoyl-sn-glycerol 3-phosphate => CoA + H+ + 1,2-diisotetradecanoyl-sn-glycerol 3-phosphate  (cytosol_0)
   Genes: Pseudomonas_E_qingdaonensis_S29_bc29__testmultiplegenomes.RAST.CDS.807

121. isotetradecanoyl-phosphatidate cytidylyltransferase (rxn10222_c0), EC 2.7.7.41
   CTP + 1,2-diisotetradecanoyl-sn-glycerol 3-phosphate => PPi + H+ + CDP-1,2-diisotetradecanoylglycerol  (cytosol_0)
   Genes: Pseudomonas_E_qingdaonensis_S29_bc29__testmultiplegenomes.RAST.CDS.3997 or Pseudomonas_E_qingdaonensis_S29_bc29__testmultiplegenomes.RAST.CDS.3299

122. isotetradecanoyl-CDPdiacylglycerol-serine O-phosphatidyltransferase (rxn10228_c0), EC 2.7.8.8
   L-Serine + CDP-1,2-diisotetradecanoylglycerol => CMP + 2 H+ + Diisotetradecanoylphosphatidylserine  (cytosol_0)
   Genes: Pseudomonas_E_qingdaonensis_S29_bc29__testmultiplegenomes.RAST.CDS.5845

123. isotetradecanoyl-phosphatidylserine decarboxylase (rxn10234_c0), EC 4.1.1.65
   2 H+ + Diisotetradecanoylphosphatidylserine => CO2 + Diisotetradecanoylphosphatidylethanolamine  (cytosol_0)
   Genes: Pseudomonas_E_qingdaonensis_S29_bc29__testmultiplegenomes.RAST.CDS.4204

124. isotetradecanoyl-CDPdiacylglycerol:sn-glycerol-3-phosphate 3-phosphatidyltransferase (rxn10261_c0), EC 2.7.8.5
   Glycerol-3-phosphate + CDP-1,2-diisotetradecanoylglycerol <=> CMP + Diisotetradecanoylphosphatidylglycerophosphate  (cytosol_0)
   Genes: Pseudomonas_E_qingdaonensis_S29_bc29__testmultiplegenomes.RAST.CDS.2310

125. isotetradecanoyl-Phosphatidylglycerophosphate phosphohydrolase (rxn10267_c0), EC 3.1.3.27
   H2O + Diisotetradecanoylphosphatidylglycerophosphate => Phosphate + H+ + Diisotetradecanoylphosphatidylglycerol  (cytosol_0)
   Genes: Pseudomonas_E_qingdaonensis_S29_bc29__testmultiplegenomes.RAST.CDS.5591

126. isotetradecanoyl-Diacylglycerol kinase (rxn10255_c0), EC 2.7.1.107
   ATP + 1,2-Diisotetradecanoyl-sn-glycerol <=> ADP + 1,2-diisotetradecanoyl-sn-glycerol 3-phosphate  (cytosol_0)
   Genes: Pseudomonas_E_qingdaonensis_S29_bc29__testmultiplegenomes.RAST.CDS.3184

127. myristoyl-glycerol-3-phosphate O-acyltransferase (rxn10203_c0), EC 2.3.1.15
   Glycerol-3-phosphate + Myristoyl-CoA => CoA + 1-tetradecanoyl-sn-glycerol 3-phosphate  (cytosol_0)
   Genes: Pseudomonas_E_qingdaonensis_S29_bc29__testmultiplegenomes.RAST.CDS.3324

128. glycerol-3-phosphate acyltransferase (C18:1) (rxn08552_c0), EC 2.3.1.15
   2 H+ + Glycerol-3-phosphate + Octadecenoyl-ACP => ACP + 1-octadec-11-enoyl-sn-glycerol 3-phosphate  (cytosol_0)
   Genes: Pseudomonas_E_qingdaonensis_S29_bc29__testmultiplegenomes.RAST.CDS.3324

129. 1-octadec-7-enoyl-sn-glycerol 3-phosphate O-acyltransferase (n-C18:1) (rxn08089_c0), EC 2.3.1.51
   H+ + Octadecenoyl-ACP + 1-octadec-11-enoyl-sn-glycerol 3-phosphate => ACP + 1,2-dioctadec-11-enoyl-sn-glycerol 3-phosphate  (cytosol_0)
   Genes: (Pseudomonas_E_qingdaonensis_S29_bc29__testmultiplegenomes.RAST.CDS.6107 or Pseudomonas_E_qingdaonensis_S29_bc29__testmultiplegenomes.RAST.CDS.3996 or Pseudomonas_E_qingdaonensis_S29_bc29__testmultiplegenomes.RAST.CDS.355 or Pseudomonas_E_qingdaonensis_S29_bc29__testmultiplegenomes.RAST.CDS.4743) or Pseudomonas_E_qingdaonensis_S29_bc29__testmultiplegenomes.RAST.CDS.807

130. diacylglycerol kinase (n-C18:1) (rxn08300_c0), EC 2.7.1.107
   ATP + 1,2-Diacyl-sn-glycerol dioctadec-11-enoyl <=> ADP + 1,2-dioctadec-11-enoyl-sn-glycerol 3-phosphate  (cytosol_0)
   Genes: Pseudomonas_E_qingdaonensis_S29_bc29__testmultiplegenomes.RAST.CDS.3184

131. CDP-diacylglycerol synthetase (n-C18:1) (rxn08312_c0), EC 2.7.7.41
   CTP + 1,2-dioctadec-11-enoyl-sn-glycerol 3-phosphate => PPi + H+ + CDP-1,2-dioctadec-11-enoylglycerol  (cytosol_0)
   Genes: Pseudomonas_E_qingdaonensis_S29_bc29__testmultiplegenomes.RAST.CDS.3997 or Pseudomonas_E_qingdaonensis_S29_bc29__testmultiplegenomes.RAST.CDS.3299

132. Phosphatidylserine syntase (n-C18:1) (rxn09211_c0), EC 2.7.8.8
   L-Serine + CDP-1,2-dioctadec-11-enoylglycerol => CMP + 2 H+ + phosphatidylserine dioctadec-11-enoyl  (cytosol_0)
   Genes: Pseudomonas_E_qingdaonensis_S29_bc29__testmultiplegenomes.RAST.CDS.5845

133. Phosphatidylserine decarboxylase (n-C18:1) (rxn09203_c0), EC 4.1.1.65
   2 H+ + phosphatidylserine dioctadec-11-enoyl => CO2 + phosphatidylethanolamine dioctadec-11-enoyl  (cytosol_0)
   Genes: Pseudomonas_E_qingdaonensis_S29_bc29__testmultiplegenomes.RAST.CDS.4204

134. Lysophospholipase L2 (2-acylglycerophosphotidate, n-C14:0) (rxn08818_c0), EC 3.1.1.5
   H2O + 2-tetradecanoyl-sn-glycerol 3-phosphate <=> 2 H+ + Glycerol-3-phosphate + Myristic acid  (cytosol_0)
   Genes: Pseudomonas_E_qingdaonensis_S29_bc29__testmultiplegenomes.RAST.CDS.5178 or Pseudomonas_E_qingdaonensis_S29_bc29__testmultiplegenomes.RAST.CDS.3022

135. Glycerophosphodiester phosphodiesterase (Glycerophosphoserine) (rxn08668_c0), EC 3.1.4.46
   H2O + Glycerophosphoserine <=> L-Serine + H+ + Glycerol-3-phosphate  (cytosol_0)
   Genes: Pseudomonas_E_qingdaonensis_S29_bc29__testmultiplegenomes.RAST.CDS.617

136. L-Serine hydro-lyase (adding homocysteine) (rxn00953_c0), EC 4.2.1.22
   L-Serine + Homocysteine <=> H2O + Cystathionine  (cytosol_0)
   Genes: Pseudomonas_E_qingdaonensis_S29_bc29__testmultiplegenomes.RAST.CDS.3838

137. Phosphatidylserine syntase (n-C16:1) (rxn09209_c0), EC 2.7.8.8
   L-Serine + CDP-1,2-dihexadec-9-enoylglycerol => CMP + 2 H+ + phosphatidylserine dihexadec-9-enoyl  (cytosol_0)
   Genes: Pseudomonas_E_qingdaonensis_S29_bc29__testmultiplegenomes.RAST.CDS.5845

138. Phosphatidylserine decarboxylase (n-C16:1) (rxn09201_c0), EC 4.1.1.65
   2 H+ + phosphatidylserine dihexadec-9-enoyl => CO2 + phosphatidylethanolamine dihexadec-9enoyl  (cytosol_0)
   Genes: Pseudomonas_E_qingdaonensis_S29_bc29__testmultiplegenomes.RAST.CDS.4204

139. anteisoheptadecanoyl-CDPdiacylglycerol-serine O-phosphatidyltransferase (rxn10227_c0), EC 2.7.8.8
   L-Serine + CDP-1,2-dianteisoheptadecanoylglycerol => CMP + 2 H+ + Dianteisoheptadecanoylphosphatidylserine  (cytosol_0)
   Genes: Pseudomonas_E_qingdaonensis_S29_bc29__testmultiplegenomes.RAST.CDS.5845

140. anteisoheptadecanoyl-phosphatidylserine decarboxylase (rxn10233_c0), EC 4.1.1.65
   2 H+ + Dianteisoheptadecanoylphosphatidylserine => CO2 + Dianteisoheptadecanoylphosphatidylethanolamine  (cytosol_0)
   Genes: Pseudomonas_E_qingdaonensis_S29_bc29__testmultiplegenomes.RAST.CDS.4204

141. Phosphatidylserine syntase (n-C12:0) (rxn09205_c0), EC 2.7.8.8
   L-Serine + CDP-1,2-didodecanoylglycerol => CMP + 2 H+ + phosphatidylserine didodecanoyl  (cytosol_0)
   Genes: Pseudomonas_E_qingdaonensis_S29_bc29__testmultiplegenomes.RAST.CDS.5845

142. Phosphatidylserine decarboxylase (n-C12:0) (rxn09197_c0), EC 4.1.1.65
   2 H+ + phosphatidylserine didodecanoyl => CO2 + phosphatidylethanolamine didodecanoyl  (cytosol_0)
   Genes: Pseudomonas_E_qingdaonensis_S29_bc29__testmultiplegenomes.RAST.CDS.4204

143. Phosphatidylserine syntase (n-C16:0) (rxn09208_c0), EC 2.7.8.8
   L-Serine + CDP-1,2-dihexadecanoylglycerol => CMP + 2 H+ + phosphatidylserine dihexadecanoyl  (cytosol_0)
   Genes: Pseudomonas_E_qingdaonensis_S29_bc29__testmultiplegenomes.RAST.CDS.5845

144. Phosphatidylserine decarboxylase (n-C16:0) (rxn09200_c0), EC 4.1.1.65
   2 H+ + phosphatidylserine dihexadecanoyl => CO2 + phosphatidylethanolamine dihexadecanoyl  (cytosol_0)
   Genes: Pseudomonas_E_qingdaonensis_S29_bc29__testmultiplegenomes.RAST.CDS.4204

145. anteisoheptadecanoyl-glycerol-3-phosphate O-acyltransferase (rxn10206_c0), EC 2.3.1.15
   Glycerol-3-phosphate + fa12coa => CoA + 1-anteisoheptadecanoyl-sn-glycerol 3-phosphate  (cytosol_0)
   Genes: Pseudomonas_E_qingdaonensis_S29_bc29__testmultiplegenomes.RAST.CDS.3324

146. anteisoheptadecanoyl-1-acylglycerol-3-phosphate O-acyltransferase (rxn10215_c0), EC 2.3.1.51
   fa12coa + 1-anteisoheptadecanoyl-sn-glycerol 3-phosphate => CoA + H+ + 1,2-dianteisoheptadecanoyl-sn-glycerol 3-phosphate  (cytosol_0)
   Genes: Pseudomonas_E_qingdaonensis_S29_bc29__testmultiplegenomes.RAST.CDS.807

147. anteisoheptadecanoyl-Diacylglycerol kinase (rxn10254_c0), EC 2.7.1.107
   ATP + 1,2-Dianteisoheptadecanoyl-sn-glycerol <=> ADP + 1,2-dianteisoheptadecanoyl-sn-glycerol 3-phosphate  (cytosol_0)
   Genes: Pseudomonas_E_qingdaonensis_S29_bc29__testmultiplegenomes.RAST.CDS.3184

148. anteisoheptadecanoyl-phosphatidate cytidylyltransferase (rxn10221_c0), EC 2.7.7.41
   CTP + 1,2-dianteisoheptadecanoyl-sn-glycerol 3-phosphate => PPi + H+ + CDP-1,2-dianteisoheptadecanoylglycerol  (cytosol_0)
   Genes: Pseudomonas_E_qingdaonensis_S29_bc29__testmultiplegenomes.RAST.CDS.3997 or Pseudomonas_E_qingdaonensis_S29_bc29__testmultiplegenomes.RAST.CDS.3299

149. anteisoheptadecanoyl-CDPdiacylglycerol:sn-glycerol-3-phosphate 3-phosphatidyltransferase (rxn10260_c0), EC 2.7.8.5
   Glycerol-3-phosphate + CDP-1,2-dianteisoheptadecanoylglycerol <=> CMP + Dianteisoheptadecanoylphosphatidylglycerophosphate  (cytosol_0)
   Genes: Pseudomonas_E_qingdaonensis_S29_bc29__testmultiplegenomes.RAST.CDS.2310

150. anteisoheptadecanoyl-Phosphatidylglycerophosphate phosphohydrolase (rxn10266_c0), EC 3.1.3.27
   H2O + Dianteisoheptadecanoylphosphatidylglycerophosphate => Phosphate + H+ + Dianteisoheptadecanoylphosphatidylglycerol  (cytosol_0)
   Genes: Pseudomonas_E_qingdaonensis_S29_bc29__testmultiplegenomes.RAST.CDS.5591

151. glycerol 3 phosphate acyl coa acyltransferase 16 0 (rxn10202_c0), EC 2.3.1.15
   H+ + Glycerol-3-phosphate + Palmitoyl-CoA => CoA + 1-hexadecanoyl-sn-glycerol 3-phosphate  (cytosol_0)
   Genes: Pseudomonas_E_qingdaonensis_S29_bc29__testmultiplegenomes.RAST.CDS.3324

152. palmitoyl-1-acylglycerol-3-phosphate O-acyltransferase (rxn10211_c0), EC 2.3.1.51
   Palmitoyl-CoA + 1-hexadecanoyl-sn-glycerol 3-phosphate => CoA + 1,2-dihexadecanoyl-sn-glycerol 3-phosphate  (cytosol_0)
   Genes: Pseudomonas_E_qingdaonensis_S29_bc29__testmultiplegenomes.RAST.CDS.807

153. CDP-diacylglycerol synthetase (n-C16:0) (rxn08309_c0), EC 2.7.7.41
   CTP + 1,2-dihexadecanoyl-sn-glycerol 3-phosphate => PPi + H+ + CDP-1,2-dihexadecanoylglycerol  (cytosol_0)
   Genes: Pseudomonas_E_qingdaonensis_S29_bc29__testmultiplegenomes.RAST.CDS.3299 or Pseudomonas_E_qingdaonensis_S29_bc29__testmultiplegenomes.RAST.CDS.3997

154. glycerol-3-phosphate acyltransferase (C16:1) (rxn08550_c0), EC 2.3.1.15
   2 H+ + Glycerol-3-phosphate + Hexadecenoyl-ACP => ACP + 1-hexadec-9-enoyl-sn-glycerol 3-phosphate  (cytosol_0)
   Genes: Pseudomonas_E_qingdaonensis_S29_bc29__testmultiplegenomes.RAST.CDS.3324

155. Lysophospholipase L1 (2-acylglycerophosphotidate, n-C16:1) (periplasm) (rxn08800_c0), EC 3.1.1.5
   H2O + 1-hexadec-9-enoyl-sn-glycerol 3-phosphate <=> 2 H+ + Glycerol-3-phosphate + hexadecenoate  (cytosol_0)
   Genes: Pseudomonas_E_qingdaonensis_S29_bc29__testmultiplegenomes.RAST.CDS.3022 or Pseudomonas_E_qingdaonensis_S29_bc29__testmultiplegenomes.RAST.CDS.5178

156. glycerol-3-phosphate acyltransferase (C16:0) (rxn08549_c0), EC 2.3.1.15
   2 H+ + Glycerol-3-phosphate + Palmitoyl-ACP => ACP + 1-hexadecanoyl-sn-glycerol 3-phosphate  (cytosol_0)
   Genes: Pseudomonas_E_qingdaonensis_S29_bc29__testmultiplegenomes.RAST.CDS.3324 or Pseudomonas_E_qingdaonensis_S29_bc29__testmultiplegenomes.RAST.CDS.421

157. Phosphatidylglycerol synthase (n-C12:0) (rxn09108_c0), EC 2.7.8.5
   Glycerol-3-phosphate + CDP-1,2-didodecanoylglycerol <=> CMP + Phosphatidylglycerophosphate didodecanoyl  (cytosol_0)
   Genes: Pseudomonas_E_qingdaonensis_S29_bc29__testmultiplegenomes.RAST.CDS.2310

158. phosphatidylglycerol phosphate phosphatase (n-C14:0) (rxn09101_c0), EC 3.1.3.27
   H2O + Phosphatidylglycerophosphate didodecanoyl => Phosphate + H+ + Phosphatidylglycerol didodecanoyl  (cytosol_0)
   Genes: Pseudomonas_E_qingdaonensis_S29_bc29__testmultiplegenomes.RAST.CDS.5591

159. Phosphatidylglycerol synthase (n-C16:1) (rxn09112_c0), EC 2.7.8.5
   Glycerol-3-phosphate + CDP-1,2-dihexadec-9-enoylglycerol <=> CMP + Phosphatidylglycerophosphate dihexadec-9-enoyl  (cytosol_0)
   Genes: Pseudomonas_E_qingdaonensis_S29_bc29__testmultiplegenomes.RAST.CDS.2310

160. phosphatidylglycerol phosphate phosphatase (n-C16:1) (rxn09105_c0), EC 3.1.3.27
   H2O + Phosphatidylglycerophosphate dihexadec-9-enoyl => Phosphate + H+ + Phosphatidylglycerol dihexadec-9-enoyl  (cytosol_0)
   Genes: Pseudomonas_E_qingdaonensis_S29_bc29__testmultiplegenomes.RAST.CDS.5591

161. Lysophospholipase L1 (2-acylglycerophosphoglycerol, n-C16:1) (periplasm) (rxn08814_c0), EC 3.1.1.5
   H2O + 1-Acyl-sn-glycero-3-phosphoglycerol hexadec-9-enoyl <=> H+ + Glycerophosphoglycerol + hexadecenoate  (cytosol_0)
   Genes: Pseudomonas_E_qingdaonensis_S29_bc29__testmultiplegenomes.RAST.CDS.5178 or Pseudomonas_E_qingdaonensis_S29_bc29__testmultiplegenomes.RAST.CDS.3022

162. Glycerophosphodiester phosphodiesterase (Glycerophosphoglycerol) (rxn08669_c0), EC 3.1.4.46
   H2O + Glycerophosphoglycerol => H+ + Glycerol-3-phosphate + Glycerol  (cytosol_0)
   Genes: Pseudomonas_E_qingdaonensis_S29_bc29__testmultiplegenomes.RAST.CDS.617

163. Lysophospholipase L2 (2-acylglycerophosphoglycerol, n-C12:0) (rxn08845_c0), EC 3.1.1.5
   H2O + 2-Acyl-sn-glycero-3-phosphoglycerol dodecanoyl <=> H+ + ddca + Glycerophosphoglycerol  (cytosol_0)
   Genes: Pseudomonas_E_qingdaonensis_S29_bc29__testmultiplegenomes.RAST.CDS.3022 or Pseudomonas_E_qingdaonensis_S29_bc29__testmultiplegenomes.RAST.CDS.5178

164. Lysophospholipase L1 (2-acylglycerophosphoethanolamine, n-C12:0) (periplasm) (rxn08803_c0), EC 3.1.1.5
   H2O + 1-Acyl-sn-glycero-3-phosphoethanolamine dodecanoyl <=> H+ + Glycerophosphoethanolamine + ddca  (cytosol_0)
   Genes: Pseudomonas_E_qingdaonensis_S29_bc29__testmultiplegenomes.RAST.CDS.5178 or Pseudomonas_E_qingdaonensis_S29_bc29__testmultiplegenomes.RAST.CDS.3022

165. Lysophospholipase L2 (2-acylglycerophosphoethanolamine, n-C18:1) (rxn08844_c0), EC 3.1.1.5
   H2O + 2-Acyl-sn-glycero-3-phosphoethanolamine octadec-11-enoyl <=> H+ + Glycerophosphoethanolamine + octadecenoate  (cytosol_0)
   Genes: Pseudomonas_E_qingdaonensis_S29_bc29__testmultiplegenomes.RAST.CDS.5178 or Pseudomonas_E_qingdaonensis_S29_bc29__testmultiplegenomes.RAST.CDS.3022

166. Lysophospholipase L2 (2-acylglycerophosphoethanolamine, n-C18:0) (rxn08843_c0), EC 3.1.1.5
   H2O + 2-Acyl-sn-glycero-3-phosphoethanolamine (n-C18:0) <=> H+ + Glycerophosphoethanolamine + ocdca  (cytosol_0)
   Genes: Pseudomonas_E_qingdaonensis_S29_bc29__testmultiplegenomes.RAST.CDS.5178 or Pseudomonas_E_qingdaonensis_S29_bc29__testmultiplegenomes.RAST.CDS.3022

167. Lysophospholipase L1 (2-acylglycerophosphoethanolamine, n-C14:0) (periplasm) (rxn08804_c0), EC 3.1.1.5
   H2O + 1-Acyl-sn-glycero-3-phosphoethanolamine tetradecanoyl <=> H+ + Glycerophosphoethanolamine + Myristic acid  (cytosol_0)
   Genes: Pseudomonas_E_qingdaonensis_S29_bc29__testmultiplegenomes.RAST.CDS.5178 or Pseudomonas_E_qingdaonensis_S29_bc29__testmultiplegenomes.RAST.CDS.3022

168. Lysophospholipase L1 (2-acylglycerophosphoethanolamine, n-C16:0) (periplasm) (rxn08806_c0), EC 3.1.1.5
   H2O + 1-Acyl-sn-glycero-3-phosphoethanolamine hexadecanoyl <=> H+ + Palmitate + Glycerophosphoethanolamine  (cytosol_0)
   Genes: Pseudomonas_E_qingdaonensis_S29_bc29__testmultiplegenomes.RAST.CDS.3022 or Pseudomonas_E_qingdaonensis_S29_bc29__testmultiplegenomes.RAST.CDS.5178

169. Lysophospholipase L1 (2-acylglycerophosphoglycerol, n-C16:0) (periplasm) (rxn08813_c0), EC 3.1.1.5
   H2O + 1-Acyl-sn-glycero-3-phosphoglycerol hexadecanoyl <=> H+ + Palmitate + Glycerophosphoglycerol  (cytosol_0)
   Genes: Pseudomonas_E_qingdaonensis_S29_bc29__testmultiplegenomes.RAST.CDS.5178 or Pseudomonas_E_qingdaonensis_S29_bc29__testmultiplegenomes.RAST.CDS.3022

170. Lysophospholipase L1 (2-acylglycerophosphoglycerol, n-C18:0) (periplasm) (rxn08815_c0), EC 3.1.1.5
   H2O + 1-Acyl-sn-glycero-3-phosphoglycerol octadecanoyl <=> H+ + ocdca + Glycerophosphoglycerol  (cytosol_0)
   Genes: Pseudomonas_E_qingdaonensis_S29_bc29__testmultiplegenomes.RAST.CDS.3022 or Pseudomonas_E_qingdaonensis_S29_bc29__testmultiplegenomes.RAST.CDS.5178

171. 2-acyl-glycerophospho-ethanolamine acyltransferase (n-C18:0) (rxn07951_c0), EC 2.3.1.40
   ATP + ocdca + 2-Acyl-sn-glycero-3-phosphoethanolamine (n-C18:0) => PPi + AMP + H+ + phosphatidylethanolamine dioctadecanoyl  (cytosol_0)
   Genes: Pseudomonas_E_qingdaonensis_S29_bc29__testmultiplegenomes.RAST.CDS.204 or Pseudomonas_E_qingdaonensis_S29_bc29__testmultiplegenomes.RAST.CDS.205 or Pseudomonas_E_qingdaonensis_S29_bc29__testmultiplegenomes.RAST.CDS.206

172. 2-acyl-glycerophospho-glycerol acyltransferase (n-C18:0) (rxn07965_c0), EC 2.3.1.40
   ATP + ocdca + 2-Acyl-sn-glycero-3-phosphoglycerol octadecanoyl => PPi + AMP + H+ + Phosphatidylglycerol dioctadecanoyl  (cytosol_0)
   Genes: Pseudomonas_E_qingdaonensis_S29_bc29__testmultiplegenomes.RAST.CDS.204 or Pseudomonas_E_qingdaonensis_S29_bc29__testmultiplegenomes.RAST.CDS.206 or Pseudomonas_E_qingdaonensis_S29_bc29__testmultiplegenomes.RAST.CDS.205

173. Lysophospholipase L2 (2-acylglycerophosphoglycerol, n-C18:0) (rxn08850_c0), EC 3.1.1.5
   H2O + 2-Acyl-sn-glycero-3-phosphoglycerol octadecanoyl <=> H+ + ocdca + Glycerophosphoglycerol  (cytosol_0)
   Genes: Pseudomonas_E_qingdaonensis_S29_bc29__testmultiplegenomes.RAST.CDS.3022 or Pseudomonas_E_qingdaonensis_S29_bc29__testmultiplegenomes.RAST.CDS.5178

174. Lysophospholipase L1 (2-acylglycerophosphoglycerol, n-C14:1) (periplasm) (rxn08812_c0), EC 3.1.1.5
   H2O + 1-Acyl-sn-glycero-3-phosphoglycerol tetradec-7-enoyl <=> H+ + Glycerophosphoglycerol + tetradecenoate  (cytosol_0)
   Genes: Pseudomonas_E_qingdaonensis_S29_bc29__testmultiplegenomes.RAST.CDS.5178 or Pseudomonas_E_qingdaonensis_S29_bc29__testmultiplegenomes.RAST.CDS.3022

175. Lysophospholipase L2 (2-acylglycerophosphoglycerol, n-C14:0) (rxn08846_c0), EC 3.1.1.5
   H2O + 2-Acyl-sn-glycero-3-phosphoglycerol tetradecanoyl <=> H+ + Glycerophosphoglycerol + Myristic acid  (cytosol_0)
   Genes: Pseudomonas_E_qingdaonensis_S29_bc29__testmultiplegenomes.RAST.CDS.3022 or Pseudomonas_E_qingdaonensis_S29_bc29__testmultiplegenomes.RAST.CDS.5178

176. Lysophospholipase L2 (2-acylglycerophosphoglycerol, n-C18:1) (rxn08851_c0), EC 3.1.1.5
   H2O + 2-Acyl-sn-glycero-3-phosphoglycerol octadec-11-enoyl <=> H+ + Glycerophosphoglycerol + octadecenoate  (cytosol_0)
   Genes: Pseudomonas_E_qingdaonensis_S29_bc29__testmultiplegenomes.RAST.CDS.5178 or Pseudomonas_E_qingdaonensis_S29_bc29__testmultiplegenomes.RAST.CDS.3022

177. Lysophospholipase L1 (2-acylglycerophosphoglycerol, n-C12:0) (periplasm) (rxn08810_c0), EC 3.1.1.5
   H2O + 1-Acyl-sn-glycero-3-phosphoglycerol dodecanoyl <=> H+ + ddca + Glycerophosphoglycerol  (cytosol_0)
   Genes: Pseudomonas_E_qingdaonensis_S29_bc29__testmultiplegenomes.RAST.CDS.3022 or Pseudomonas_E_qingdaonensis_S29_bc29__testmultiplegenomes.RAST.CDS.5178

178. Lysophospholipase L1 (2-acylglycerophosphoglycerol, n-C14:0) (periplasm) (rxn08811_c0), EC 3.1.1.5
   H2O + 1-Acyl-sn-glycero-3-phosphoglycerol tetradecanoyl <=> H+ + Glycerophosphoglycerol + Myristic acid  (cytosol_0)
   Genes: Pseudomonas_E_qingdaonensis_S29_bc29__testmultiplegenomes.RAST.CDS.3022 or Pseudomonas_E_qingdaonensis_S29_bc29__testmultiplegenomes.RAST.CDS.5178

179. Lysophospholipase L1 (2-acylglycerophosphoglycerol, n-C18:1) (periplasm) (rxn08816_c0), EC 3.1.1.5
   H2O + 1-Acyl-sn-glycero-3-phosphoglycerol octadec-11-enoyl <=> H+ + Glycerophosphoglycerol + octadecenoate  (cytosol_0)
   Genes: Pseudomonas_E_qingdaonensis_S29_bc29__testmultiplegenomes.RAST.CDS.5178 or Pseudomonas_E_qingdaonensis_S29_bc29__testmultiplegenomes.RAST.CDS.3022

180. Lysophospholipase L2 (2-acylglycerophosphoglycerol, n-C16:1) (rxn08849_c0), EC 3.1.1.5
   H2O + 2-Acyl-sn-glycero-3-phosphoglycerol hexadec-9-enoyl <=> H+ + Glycerophosphoglycerol + hexadecenoate  (cytosol_0)
   Genes: Pseudomonas_E_qingdaonensis_S29_bc29__testmultiplegenomes.RAST.CDS.5178 or Pseudomonas_E_qingdaonensis_S29_bc29__testmultiplegenomes.RAST.CDS.3022

181. 2-acyl-glycerophospho-glycerol acyltransferase (n-C16:1) (rxn07964_c0), EC 2.3.1.40
   ATP + hexadecenoate + 2-Acyl-sn-glycero-3-phosphoglycerol hexadec-9-enoyl => PPi + AMP + H+ + Phosphatidylglycerol dihexadec-9-enoyl  (cytosol_0)
   Genes: Pseudomonas_E_qingdaonensis_S29_bc29__testmultiplegenomes.RAST.CDS.204 or Pseudomonas_E_qingdaonensis_S29_bc29__testmultiplegenomes.RAST.CDS.206 or Pseudomonas_E_qingdaonensis_S29_bc29__testmultiplegenomes.RAST.CDS.205

182. fatty-acid--CoA ligase (hexadecenoate), peroxisomal (rxn09450_c0)
   ATP + CoA + hexadecenoate => PPi + AMP + Hexadecenoyl-CoA  (cytosol_0)
   Genes: Pseudomonas_E_qingdaonensis_S29_bc29__testmultiplegenomes.RAST.CDS.3020 or Pseudomonas_E_qingdaonensis_S29_bc29__testmultiplegenomes.RAST.CDS.3021 or Pseudomonas_E_qingdaonensis_S29_bc29__testmultiplegenomes.RAST.CDS.1184 or Pseudomonas_E_qingdaonensis_S29_bc29__testmultiplegenomes.RAST.CDS.3019 or Pseudomonas_E_qingdaonensis_S29_bc29__testmultiplegenomes.RAST.CDS.2098 or Pseudomonas_E_qingdaonensis_S29_bc29__testmultiplegenomes.RAST.CDS.2099

183. Lysophospholipase L2 (2-acylglycerophosphoethanolamine, n-C16:1) (rxn08842_c0), EC 3.1.1.5
   H2O + 2-Acyl-sn-glycero-3-phosphoethanolamine hexadec-9-enoyl <=> H+ + Glycerophosphoethanolamine + hexadecenoate  (cytosol_0)
   Genes: Pseudomonas_E_qingdaonensis_S29_bc29__testmultiplegenomes.RAST.CDS.5178 or Pseudomonas_E_qingdaonensis_S29_bc29__testmultiplegenomes.RAST.CDS.3022

184. Lysophospholipase L1 (2-acylglycerophosphoethanolamine, n-C14:1) (periplasm) (rxn08805_c0), EC 3.1.1.5
   H2O + 1-Acyl-sn-glycero-3-phosphoethanolamine tetradec-7-enoyl <=> H+ + Glycerophosphoethanolamine + tetradecenoate  (cytosol_0)
   Genes: Pseudomonas_E_qingdaonensis_S29_bc29__testmultiplegenomes.RAST.CDS.3022 or Pseudomonas_E_qingdaonensis_S29_bc29__testmultiplegenomes.RAST.CDS.5178

185. 2-acyl-glycerophospho-ethanolamine acyltransferase (n-C14:1) (rxn07948_c0), EC 2.3.1.40
   ATP + tetradecenoate + 2-Acyl-sn-glycero-3-phosphoethanolamine tetradec-7-enoyl => PPi + AMP + H+ + phosphatidylethanolamine ditetradec-7-enoyl  (cytosol_0)
   Genes: Pseudomonas_E_qingdaonensis_S29_bc29__testmultiplegenomes.RAST.CDS.204 or Pseudomonas_E_qingdaonensis_S29_bc29__testmultiplegenomes.RAST.CDS.205 or Pseudomonas_E_qingdaonensis_S29_bc29__testmultiplegenomes.RAST.CDS.206

186. 2-acyl-glycerophospho-glycerol acyltransferase (n-C18:1) (rxn07966_c0), EC 2.3.1.40
   ATP + octadecenoate + 2-Acyl-sn-glycero-3-phosphoglycerol octadec-11-enoyl => PPi + AMP + H+ + Phosphatidylglycerol dioctadec-11-enoyl  (cytosol_0)
   Genes: Pseudomonas_E_qingdaonensis_S29_bc29__testmultiplegenomes.RAST.CDS.204 or Pseudomonas_E_qingdaonensis_S29_bc29__testmultiplegenomes.RAST.CDS.206 or Pseudomonas_E_qingdaonensis_S29_bc29__testmultiplegenomes.RAST.CDS.205

187. 2-acyl-glycerophospho-ethanolamine acyltransferase (n-C18:1) (rxn07952_c0), EC 2.3.1.40
   ATP + octadecenoate + 2-Acyl-sn-glycero-3-phosphoethanolamine octadec-11-enoyl => PPi + AMP + H+ + phosphatidylethanolamine dioctadec-11-enoyl  (cytosol_0)
   Genes: Pseudomonas_E_qingdaonensis_S29_bc29__testmultiplegenomes.RAST.CDS.205 or Pseudomonas_E_qingdaonensis_S29_bc29__testmultiplegenomes.RAST.CDS.206 or Pseudomonas_E_qingdaonensis_S29_bc29__testmultiplegenomes.RAST.CDS.204

188. fatty-acid--CoA ligase (octadecenoate) (rxn09448_c0)
   ATP + CoA + octadecenoate => PPi + AMP + Octadecenoyl-CoA  (cytosol_0)
   Genes: Pseudomonas_E_qingdaonensis_S29_bc29__testmultiplegenomes.RAST.CDS.2099 or Pseudomonas_E_qingdaonensis_S29_bc29__testmultiplegenomes.RAST.CDS.3021 or Pseudomonas_E_qingdaonensis_S29_bc29__testmultiplegenomes.RAST.CDS.1184 or Pseudomonas_E_qingdaonensis_S29_bc29__testmultiplegenomes.RAST.CDS.3019 or Pseudomonas_E_qingdaonensis_S29_bc29__testmultiplegenomes.RAST.CDS.2098 or Pseudomonas_E_qingdaonensis_S29_bc29__testmultiplegenomes.RAST.CDS.3020

189. CDP-diacylglycerol synthetase (n-C12:0) (rxn08306_c0), EC 2.7.7.41
   CTP + 1,2-didodecanoyl-sn-glycerol 3-phosphate => PPi + H+ + CDP-1,2-didodecanoylglycerol  (cytosol_0)
   Genes: Pseudomonas_E_qingdaonensis_S29_bc29__testmultiplegenomes.RAST.CDS.3997 or Pseudomonas_E_qingdaonensis_S29_bc29__testmultiplegenomes.RAST.CDS.3299

190. CDP-diacylglycerol synthetase (n-C16:1) (rxn08310_c0), EC 2.7.7.41
   CTP + 1,2-dihexadec-9-enoyl-sn-glycerol 3-phosphate => PPi + H+ + CDP-1,2-dihexadec-9-enoylglycerol  (cytosol_0)
   Genes: Pseudomonas_E_qingdaonensis_S29_bc29__testmultiplegenomes.RAST.CDS.3997 or Pseudomonas_E_qingdaonensis_S29_bc29__testmultiplegenomes.RAST.CDS.3299

191. 1-octadecanoyl-sn-glycerol 3-phosphate O-acyltransferase (n-C18:0) (rxn08088_c0), EC 2.3.1.51
   2 H+ + Octadecanoyl-ACP + 1-octadecanoyl-sn-glycerol 3-phosphate => ACP + 1,2-dioctadecanoyl-sn-glycerol 3-phosphate  (cytosol_0)
   Genes: Pseudomonas_E_qingdaonensis_S29_bc29__testmultiplegenomes.RAST.CDS.807

192. DNA replication (rxn13783_c0)
   => DNA replication  (cytosol_0)
   Genes: (Pseudomonas_E_qingdaonensis_S29_bc29__testmultiplegenomes.RAST.CDS.721 or Pseudomonas_E_qingdaonensis_S29_bc29__testmultiplegenomes.RAST.CDS.644 or Pseudomonas_E_qingdaonensis_S29_bc29__testmultiplegenomes.RAST.CDS.722) or ((Pseudomonas_E_qingdaonensis_S29_bc29__testmultiplegenomes.RAST.CDS.5554 or Pseudomonas_E_qingdaonensis_S29_bc29__testmultiplegenomes.RAST.CDS.6644) and (Pseudomonas_E_qingdaonensis_S29_bc29__testmultiplegenomes.RAST.CDS.2700 or Pseudomonas_E_qingdaonensis_S29_bc29__testmultiplegenomes.RAST.CDS.2699) and (Pseudomonas_E_qingdaonensis_S29_bc29__testmultiplegenomes.RAST.CDS.4830 or Pseudomonas_E_qingdaonensis_S29_bc29__testmultiplegenomes.RAST.CDS.6683) and (Pseudomonas_E_qingdaonensis_S29_bc29__testmultiplegenomes.RAST.CDS.4828 or Pseudomonas_E_qingdaonensis_S29_bc29__testmultiplegenomes.RAST.CDS.4827) and (Pseudomonas_E_qingdaonensis_S29_bc29__testmultiplegenomes.RAST.CDS.595 or Pseudomonas_E_qingdaonensis_S29_bc29__testmultiplegenomes.RAST.CDS.594) and Pseudomonas_E_qingdaonensis_S29_bc29__testmultiplegenomes.RAST.CDS.428 and (Pseudomonas_E_qingdaonensis_S29_bc29__testmultiplegenomes.RAST.CDS.5683 or Pseudomonas_E_qingdaonensis_S29_bc29__testmultiplegenomes.RAST.CDS.5684) and (Pseudomonas_E_qingdaonensis_S29_bc29__testmultiplegenomes.RAST.CDS.5263 or Pseudomonas_E_qingdaonensis_S29_bc29__testmultiplegenomes.RAST.CDS.5264) and (Pseudomonas_E_qingdaonensis_S29_bc29__testmultiplegenomes.RAST.CDS.3283 or Pseudomonas_E_qingdaonensis_S29_bc29__testmultiplegenomes.RAST.CDS.3284) and (Pseudomonas_E_qingdaonensis_S29_bc29__testmultiplegenomes.RAST.CDS.284 or Pseudomonas_E_qingdaonensis_S29_bc29__testmultiplegenomes.RAST.CDS.283 or Pseudomonas_E_qingdaonensis_S29_bc29__testmultiplegenomes.RAST.CDS.285) and (Pseudomonas_E_qingdaonensis_S29_bc29__testmultiplegenomes.RAST.CDS.2947 or Pseudomonas_E_qingdaonensis_S29_bc29__testmultiplegenomes.RAST.CDS.2948) and Pseudomonas_E_qingdaonensis_S29_bc29__testmultiplegenomes.RAST.CDS.2946 and (Pseudomonas_E_qingdaonensis_S29_bc29__testmultiplegenomes.RAST.CDS.2731 or Pseudomonas_E_qingdaonensis_S29_bc29__testmultiplegenomes.RAST.CDS.2730) and Pseudomonas_E_qingdaonensis_S29_bc29__testmultiplegenomes.RAST.CDS.4831) or Pseudomonas_E_qingdaonensis_S29_bc29__testmultiplegenomes.RAST.CDS.1151 or Pseudomonas_E_qingdaonensis_S29_bc29__testmultiplegenomes.RAST.CDS.3502 or (Pseudomonas_E_qingdaonensis_S29_bc29__testmultiplegenomes.RAST.CDS.5432 or Pseudomonas_E_qingdaonensis_S29_bc29__testmultiplegenomes.RAST.CDS.5431)

193. aminopeptidase (rxn12637_c0), EC 3.4.13.18
   H2O + gly-asp-L <=> Glycine + L-Aspartate  (cytosol_0)
   Genes: (Pseudomonas_E_qingdaonensis_S29_bc29__testmultiplegenomes.RAST.CDS.3305 or Pseudomonas_E_qingdaonensis_S29_bc29__testmultiplegenomes.RAST.CDS.219) or (Pseudomonas_E_qingdaonensis_S29_bc29__testmultiplegenomes.RAST.CDS.500 or Pseudomonas_E_qingdaonensis_S29_bc29__testmultiplegenomes.RAST.CDS.501) or Pseudomonas_E_qingdaonensis_S29_bc29__testmultiplegenomes.RAST.CDS.3501

194. Gly-Phe aminopeptidase (rxn12846_c0), EC 3.4.11.2
   H2O + Gly-Phe <=> Glycine + L-Phenylalanine  (cytosol_0)
   Genes: (Pseudomonas_E_qingdaonensis_S29_bc29__testmultiplegenomes.RAST.CDS.3305 or Pseudomonas_E_qingdaonensis_S29_bc29__testmultiplegenomes.RAST.CDS.219) or (Pseudomonas_E_qingdaonensis_S29_bc29__testmultiplegenomes.RAST.CDS.500 or Pseudomonas_E_qingdaonensis_S29_bc29__testmultiplegenomes.RAST.CDS.501) or Pseudomonas_E_qingdaonensis_S29_bc29__testmultiplegenomes.RAST.CDS.3501

195. aminopeptidase (rxn12641_c0), EC 3.4.13.18
   H2O + L-alanylglycine <=> Glycine + L-Alanine  (cytosol_0)
   Genes: (Pseudomonas_E_qingdaonensis_S29_bc29__testmultiplegenomes.RAST.CDS.219 or Pseudomonas_E_qingdaonensis_S29_bc29__testmultiplegenomes.RAST.CDS.3305) or (Pseudomonas_E_qingdaonensis_S29_bc29__testmultiplegenomes.RAST.CDS.500 or Pseudomonas_E_qingdaonensis_S29_bc29__testmultiplegenomes.RAST.CDS.501) or Pseudomonas_E_qingdaonensis_S29_bc29__testmultiplegenomes.RAST.CDS.3501